One subsystem of AGORA2 Actinobacillus pleuropneumoniae serovar 11 str 56153, a genome-scale metabolic model of Actinobacillus pleuropneumoniae serovar 11 str 56153, version 2.01: 42 reactions and 36 genes.

reaction | equation | compartment | EC | gene rule | PMID
R07384 | CMP + 2 H+ + Plasmenylethanolamine <=> 1-Alkenyl-2-acylglycerol + CDP-ethanolamine(1-) | cytosol | - | mraY [WP_005595609.1] or APPSER11_RS00145 | -
CDP-glycerol polyglycerophosphate glycerophosphotransferase | N-Acetyl-beta-D-mannosaminyl-1,4-N-acetyl-D- glucosaminyldiphosphoundecaprenol + 45 CDPglycerol <=> 45 CMP + 45 H+ + Prenol-45n teichoic acid | cytosol | - | APPSER11_RS08500 and unknown gene | -
Teichoic acid unsubstituted export | Peptidoglycan polymer (n-1 subunits) + Prenol-45n teichoic acid <=> glycerol teichoic acid (n=45), linked, unsubstituted + Undecaprenyl phosphate | cytosol | - | APPSER11_RS07880 and unknown gene | -
UDP-N-acetylglucosamine:undecaprenylphosphate N-acetylglucosamine -1-phosphate transferase | UDP-N-acetyl-alpha-D-glucosamine(2-) + Undecaprenyl phosphate => UMP + Undecaprenyl diphospho N-acetyl-glucosamine | cytosol | 2.7.8.33 | APPSER11_RS08375 | -
phospho-N-acetylmuramoyl-pentapeptide-transferase (gamma-glutamate) | UDP-N-acetylmuramoyl-L-alanyl-gamma-D-glutamyl-L-lysyl-D-alanyl-D-alanine + Undecaprenyl phosphate => Undecaprenyl-diphospho-N-acetylmuramoyl-L-alanyl-gamma-D-glutamyl-L-lysyl-D-alanyl-D-alanine + UMP | cytosol | 2.7.8.13 | APPSER11_RS00145 or mraY [WP_005595609.1] | -
UDP-N-acetylglucosamine-N-acetylmuramyl-(pentapeptide)pyrophosphoryl-undecaprenol N-acetylglucosamine transferase | Undecaprenyl-diphospho-N-acetylmuramoyl-L-alanyl-gamma-D-glutamyl-L-lysyl-D-alanyl-D-alanine + UDP-N-acetyl-alpha-D-glucosamine(2-) => H+ + Undecaprenyl-diphospho-N-acetylmuramoyl-(N-acetylglucosamine)-L-alanyl-gamma-D-glutamyl-L-lysyl-D-alanyl-D-alanine + UDP | cytosol | 2.4.1.227 | APPSER11_RS00160 or murG [WP_043991684.1] | -
glutamine synthetase (uaaGgla) | ATP + Ammonium + Undecaprenyl-diphospho-N-acetylmuramoyl-(N-acetylglucosamine)-L-alanyl-gamma-D-glutamyl-L-lysyl-D-alanyl-D-alanine => ADP + H+ + phosphate + Undecaprenyl-diphospho-N-acetylmuramoyl-(N-acetylglucosamine)-L-alanyl-D-isoglutaminyl-L-lysyl-D-alanyl-D-alanine | cytosol | 6.3.1.2 | APPSER11_RS10320 | -
phospho-N-acetylmuramoyl-pentapeptide-transferase (meso-2,6-diaminopimelate) | Undecaprenyl phosphate + UDP-N-acetylmuramoyl-L-alanyl-D-glutamyl-meso-2,6-diaminopimeloyl-D-alanyl-D-alanine => Undecaprenyl-diphospho-N-acetylmuramoyl-L-alanyl-D-glutamyl-meso-2,6-diaminopimeloyl-D-alanyl-D-alanine + UMP | cytosol | 2.7.8.13 | mraY [WP_005595609.1] or APPSER11_RS00145 | -
UDP-N-acetylglucosamine-N-acetylmuramyl-(pentapeptide)pyrophosphoryl-undecaprenol N-acetylglucosamine transferase | UDP-N-acetyl-alpha-D-glucosamine(2-) + Undecaprenyl-diphospho-N-acetylmuramoyl-L-alanyl-D-glutamyl-meso-2,6-diaminopimeloyl-D-alanyl-D-alanine => H+ + Undecaprenyl-diphospho-N-acetylmuramoyl-(N-acetylglucosamine)-L-ala-D-glu-meso-2,6-diaminopimeloyl-D-ala-D-ala + UDP | cytosol | 2.4.1.227 | APPSER11_RS00160 or murG [WP_043991684.1] | -
glutamine synthetase (uaagmda) | ATP + Ammonium + Undecaprenyl-diphospho-N-acetylmuramoyl-(N-acetylglucosamine)-L-ala-D-glu-meso-2,6-diaminopimeloyl-D-ala-D-ala => ADP + H+ + phosphate + Undecaprenyl-diphospho-N-acetylmuramoyl-(N-acetylglucosamine)-L-alanyl-D-glutaminyl-meso-2,6-diaminopimeloyl-D-alanyl-D-alanine | cytosol | 6.3.1.2 | APPSER11_RS10320 | -
Peptidoglycan subunit synthesis | Peptidoglycan polymer (n-1 subunits) + H+ + Undecaprenyl-diphospho-N-acetylmuramoyl-(N-acetylglucosamine)-L-ala-D-glu-meso-2,6-diaminopimeloyl-D-ala-D-ala => Peptidoglycan polymer (n subunits) + CO2 + Undecaprenyl diphosphate | cytosol | - | APPSER11_RS09720 or APPSER11_RS01050 | -
undecaprenyl-diphosphatase | H2O + Undecaprenyl diphosphate => H+ + phosphate + Undecaprenyl phosphate | cytosol | 3.6.1.27 | - | -
Teichoic acid D-alanine substituted export | Peptidoglycan polymer (n-1 subunits) + Prenol-45n teichoic acid-alanine substituted <=> glycerol teichoic acid (n=45), linked, D-ala substituted + Undecaprenyl phosphate | cytosol | - | unknown gene and APPSER11_RS07880 | -
Teichoic acid glucose substituted export | Peptidoglycan polymer (n-1 subunits) + Prenol-45n teichoic acid-glucose substituted <=> glycerol teichoic acid (n=45), linked, glucose substituted + Undecaprenyl phosphate | cytosol | - | unknown gene and APPSER11_RS07880 | -
Ethanolamine ammonia-lyase | Ethanolamine => Acetaldehyde + Ammonium | cytosol | 4.3.1.7 | purB [WP_012262977.1] or APPSER11_RS04345 | -
Ethanolamine phosphorylase | Ethanolamine + phosphate => (2-Aminoethyl)phosphonate + Hydrogen peroxide | cytosol | 4.99.1.- | APPSER11_RS09850 | -
glucosamine-1-phosphate N-acetyltransferase | Acetyl-CoA + D-Glucosamine 1-phosphate => N-Acetyl-D-glucosamine 1-phosphate + CoA + H+ | cytosol | 2.3.1.157 | 754260.3.661_5_4.peg | -
glutamine synthetase (uaaAgld) | ATP + Ammonium + Undecaprenyl-diphospho-N-acetylmuramoyl-(N-acetylglucosamine)-L-alanyl-D-glutamyl-L-lysyl-D-alanyl-D-alanine => ADP + H+ + phosphate + Undecaprenyl-diphospho-N-acetylmuramoyl-(N-acetylglucosamine)-L-alanyl-D-glutaminyl-L-lysyl-D-alanyl-D-alanine | cytosol | 6.3.1.2 | APPSER11_RS10320 | -
Hexadecanoyl(palmitoyl)-glycerol-3-phosphate O-acyltransferase | Glycerol 3-phosphate + fa6coa,Iso-C16:0 CoA Isohexadecanoyl-CoA <=> 1-hexadecanoyl-sn-glycerol 3-phosphate + CoA | cytosol | - | (APPSER11_RS05985 or plsY [WP_005598446.1]) or (APPSER11_RS07220 and APPSER11_RS07460) | -
phosphoglucosamine mutase | D-Glucosamine 1-phosphate <=> D-Glucosamine 6-phosphate | cytosol | 5.4.2.10 | 754260.3.1598_3.peg or 754260.3.664_3.peg | -
Stearoyl-glycerol-3-phosphate O-acyltransferase | Glycerol 3-phosphate + Stearoyl-CoA (n-C18:0CoA) => 1-octadecanoyl-sn-glycerol 3-phosphate + CoA | cytosol | - | (APPSER11_RS05985 or plsY [WP_005598446.1]) or (APPSER11_RS07220 and APPSER11_RS07460) | -
Tetradecanoyl-CoA(myristoyl)-glycerol-3-phosphate O-acyltransferase | Glycerol 3-phosphate + Tetradecanoyl-CoA (n-C14:0CoA) <=> 1-tetradecanoyl-sn-glycerol 3-phosphate + CoA | cytosol | - | (APPSER11_RS05985 or plsY [WP_005598446.1]) or (APPSER11_RS07460 and APPSER11_RS07220) | -
dTDP-4-amino-4,6-dideoxy-D-glucose transaminase | dTDP-4-dehydro-6-deoxy-alpha-D-glucose(2-) + L-glutamate => 2-Oxoglutarate + dTDP-4-amino-4,6-dideoxy-D-galactose | cytosol | 2.6.1.59 | APPSER11_RS08350 | -
dTDP-4-amino-4,6-dideoxy-D-glucose acetyltransferase | Acetyl-CoA + dTDP-4-amino-4,6-dideoxy-D-galactose => CoA + dTDP-4-acetamido-4,6-dideoxy-D-galactose + H+ | cytosol | 2.3.1.210 | APPSER11_RS08355 | -
DTDP-4-Dehydrorhamnose 3, 5-Epimerase | dTDP-4-dehydro-6-deoxy-alpha-D-glucose(2-) => dTDP-4-dehydro-6-deoxy-L-mannose(2-) | cytosol | 5.1.3.13 | rfbC [WP_005598689.1] or APPSER11_RS07870 | -
myristoyl-lipoteichoic acid synthesis (n=24), linked, N-acetylglucosamine substituted | Myristoyllipoteichoic acid (n=24), linked, unsubstituted + 24 UDP-N-acetyl-alpha-D-glucosamine(2-) <=> 24 H+ + Myristoyllipoteichoic acid (n=24), linked, N-acetyl-D-glucosamine + 24 UDP | cytosol | 2.7.8.- | APPSER11_RS08375 | -
palmitoyl-lipoteichoic acid synthesis (n=24), linked, N-acetylglucosamine substituted | Palmitoyllipoteichoic acid (n=24), linked, unsubstituted + 24 UDP-N-acetyl-alpha-D-glucosamine(2-) <=> 24 H+ + Palmitoyllipoteichoic acid (n=24), linked, N-acetyl-D-glucosamine + 24 UDP | cytosol | 2.7.8.- | APPSER11_RS08375 | -
stearoyl-lipoteichoic acid synthesis (n=24), linked, N-acetylglucosamine substituted | Stearoyllipoteichoic acid (n=24), linked, unsubstituted + 24 UDP-N-acetyl-alpha-D-glucosamine(2-) <=> 24 H+ + Stearoyllipoteichoic acid (n=24), linked, N-acetyl-D-glucosamine + 24 UDP | cytosol | 2.7.8.- | APPSER11_RS08375 | -
anteisopentadecanoyl-lipoteichoic acid synthesis (n=24), linked, N-acetylglucosamine substituted | Anteisopentadecanoyllipoteichoic acid (n=24), linked, unsubstituted + 24 UDP-N-acetyl-alpha-D-glucosamine(2-) <=> Anteisopentadecanoyllipoteichoic acid (n=24), linked, N-acetyl-D-glucosamine + 24 H+ + 24 UDP | cytosol | 2.7.8.- | APPSER11_RS08375 | -
anteisoheptadecanoyl-lipoteichoic acid synthesis (n=24), linked, N-acetylglucosamine substituted | Anteisoheptadecanoyllipoteichoic acid (n=24), linked, unsubstituted + 24 UDP-N-acetyl-alpha-D-glucosamine(2-) <=> Anteisoheptadecanoyllipoteichoic acid (n=24), linked, N-acetyl-D-glucosamine + 24 H+ + 24 UDP | cytosol | 2.7.8.- | APPSER11_RS08375 | -
isotetradecanoyl-lipoteichoic acid synthesis (n=24), linked, N-acetylglucosamine substituted | Isotetradecanoyllipoteichoic acid (n=24), linked, unsubstituted + 24 UDP-N-acetyl-alpha-D-glucosamine(2-) <=> 24 H+ + Isotetradecanoyllipoteichoic acid (n=24), linked, N-acetyl-D-glucosamine + 24 UDP | cytosol | 2.7.8.- | APPSER11_RS08375 | -
isopentadecanoyl-lipoteichoic acid synthesis (n=24), linked, N-acetylglucosamine substituted | Isopentadecanoyllipoteichoic acid (n=24), linked, unsubstituted + 24 UDP-N-acetyl-alpha-D-glucosamine(2-) <=> 24 H+ + Isopentadecanoyllipoteichoic acid (n=24), linked, N-acetyl-D-glucosamine + 24 UDP | cytosol | 2.7.8.- | APPSER11_RS08375 | -
isohexadecanoyl-lipoteichoic acid synthesis (n=24), linked, N-acetylglucosamine substituted | Isohexadecanoyllipoteichoic acid (n=24), linked, unsubstituted + 24 UDP-N-acetyl-alpha-D-glucosamine(2-) <=> 24 H+ + Isohexadecanoyllipoteichoic acid (n=24), linked, N-acetyl-D-glucosamine + 24 UDP | cytosol | 2.7.8.- | APPSER11_RS08375 | -
isoheptadecanoyl-lipoteichoic acid synthesis (n=24), linked, N-acetylglucosamine substituted | Isoheptadecanoyllipoteichoic acid (n=24), linked, unsubstituted + 24 UDP-N-acetyl-alpha-D-glucosamine(2-) <=> 24 H+ + Isoheptadecanoyllipoteichoic acid (n=24), linked, N-acetyl-D-glucosamine + 24 UDP | cytosol | 2.7.8.- | APPSER11_RS08375 | -
UDP-N-acetylenolpyruvoylglucosamine reductase | H+ + NADPH + UDP-N-acetyl-3-O-(1-carboxyvinyl)-D-glucosamine => NADP+ + UDP-N-acetylmuramate | cytosol | 1.1.1.158 | WP_005619056.1 or APPSER11_RS09885 | -
UDP-N-acetylmuramoyl-L-alanine synthetase | L-alanine + ATP + UDP-N-acetylmuramate => ADP + H+ + phosphate + UDP-N-acetylmuramoyl-L-alanine | cytosol | 6.3.2.8 | APPSER11_RS00165 or (bioD [WP_005597625.1] or bioD [WP_005596872.1]) | -
UDP-N-acetylmuramoyl-L-alanyl-D-glutamate synthetase | ATP + D-Glutamate + UDP-N-acetylmuramoyl-L-alanine => ADP + H+ + phosphate + UDP-N-acetylmuramoyl-L-alanyl-D-glutamate | cytosol | 6.3.2.9 | murD [WP_005595611.1] or APPSER11_RS00150 | -
UDP-N-acetylmuramoyl-L-alanyl-D-glutamate:L-lysine ligase | ATP + L-lysine + UDP-N-acetylmuramoyl-L-alanyl-D-glutamate <=> ADP + H+ + phosphate + UDP-N-acetylmuramoyl-L-alanyl-alpha-D-glutamyl-L-lysine | cytosol | - | APPSER11_RS00620 or DRF63_RS00575 [WP_005595783.1] | -
UDP-N-acetylmuramoyl-L-alanyl-D-glutamyl-meso-2,6-diaminopimelate synthetase | meso-2,6-Diaminoheptanedioate + ATP + UDP-N-acetylmuramoyl-L-alanyl-D-glutamate => ADP + H+ + phosphate + UDP-N-acetylmuramoyl-L-alanyl-D-gamma-glutamyl-meso-2,6-diaminopimelate | cytosol | 6.3.2.13 | APPSER11_RS00135 | -
UDP-N-acetylmuramoyl-L-alanyl-D-glutamyl-meso-2,6-diaminopimeloyl-D-alanyl-D-alanine synthetase | D-Alanyl-D-alanine + ATP + UDP-N-acetylmuramoyl-L-alanyl-D-gamma-glutamyl-meso-2,6-diaminopimelate => ADP + H+ + phosphate + UDP-N-acetylmuramoyl-L-alanyl-D-glutamyl-meso-2,6-diaminopimeloyl-D-alanyl-D-alanine | cytosol | 6.3.2.15 | - | -
Undecaprenyl diphosphate synthase | Farnesyl diphosphate + 8 Isopentenyl diphosphate => 8 Diphosphate + Undecaprenyl diphosphate | cytosol | 2.5.1.31 | APPSER11_RS02195 | -
URFGTT | 2-Octaprenyl-6-methoxy-1,4-benzoquinone + S-Adenosyl-L-methionine => 2-Octaprenyl-3-methyl-6-methoxy-1,4-benzoquinone + S-Adenosyl-L-homocysteine + H+ | cytosol | 2.1.1.- | 754260.3.2140_13.peg or 754260.3.835_13.peg | -

Subsystem: Cell wall biosynthesis